One subsystem of Path2Models BMID000000142783, a genome-scale metabolic model of Listeria monocytogenes SLCC2755: 7 reactions and 6 genes.
The model assigns no subsystems; reactions are grouped by the KEGG pathway of their KEGG reaction, so a group may be only a fragment of its pathway. Arrows are two-way because the pipeline did not curate directions.

- 2-oxoglutarate + L-phenylalanine <=> keto-phenylpyruvate + L-glutamate in the intracellular. L-Phenylalanine:2-oxoglutarate aminotransferase (EC 2.6.1.1, 2.6.1.24, 2.6.1.42, 2.6.1.5, 2.6.1.57, 2.6.1.58, 2.6.1.60, 2.6.1.7, 2.6.1.9), encoded by LMOSLCC2755_1985 or LMOSLCC2755_1957.
- 2-oxoglutarate + D-phenylalanine zwitterion <=> keto-phenylpyruvate + D-glutamate in the intracellular. D-Phenylalanine:2-oxoglutarate aminotransferase (EC 2.6.1.21), encoded by LMOSLCC2755_1629.
- H2O + NAD(+) + L-phenylalanine <=> H(+) + NADH(2-) + NH4(+) + keto-phenylpyruvate in the intracellular. L-phenylalanine:NAD+ oxidoreductase (deaminating) (EC 1.4.1.20, 1.4.1.9), encoded by LMOSLCC2755_1957 or LMOSLCC2755_1985.
- H(+) + NADH(2-) + acetyl-CoA(4-) <=> CoA + acetaldehyde + NAD(+) in the intracellular. acetaldehyde:NAD+ oxidoreductase (CoA-acetylating) (EC 1.2.1.10), encoded by LMOSLCC2755_1644.
- H(+) + H2O + 2-phenylacetamide <=> H(+) + NH4(+) + phenylacetate in the intracellular. 2-phenylacetamide amidohydrolase (EC 3.5.1.4), encoded by LMOSLCC2755_0847 or LMOSLCC2755_2616.
- H2O + dioxygen + L-phenylalanine <=> NH4(+) + keto-phenylpyruvate + hydrogen peroxide in the intracellular. L-Phenylalanine:oxygen oxidoreductase (deaminating) (EC 1.4.3.2), encoded by LMOSLCC2755_1957 or LMOSLCC2755_1985.
- pyruvate + L-phenylalanine <=> keto-phenylpyruvate + L-alanine zwitterion in the intracellular. L-phenylalanine:pyruvate aminotransferase (EC 2.6.1.58), encoded by LMOSLCC2755_1957 or LMOSLCC2755_1985.

Genes: LMOSLCC2755_1985, LMOSLCC2755_1957, LMOSLCC2755_1629, LMOSLCC2755_0847, LMOSLCC2755_2616, LMOSLCC2755_1644

Subsystem: Phenylalanine metabolism